# Cardiolipin Biosynthesis CL(12:0/i-12:0/i-16:0/i-17:0) (SMP0267427)

Organism: Mus musculus
Category: Metabolite Pathway / Metabolic

## Summary
Cardiolipin (CL) is an important component of the inner mitochondrial membrane where it constitutes about 20% of the total lipid composition. It is essential for the optimal function of numerous enzymes that are involved in mitochondrial energy metabolism (Wikipedia). Cardiolipin biosynthesis occurs mainly in the mitochondria, but there also exists an alternative synthesis route for CDP-diacylglycerol that takes place in the endoplasmic reticulum. This second route may supplement this pathway. All membrane-localized enzymes are coloured dark green in the image. First, dihydroxyacetone phosphate (or glycerone phosphate) from glycolysis is used by the cytosolic enzyme glycerol-3-phosphate dehydrogenase [NAD(+)] to synthesize sn-glycerol 3-phosphate. Second, the mitochondrial outer membrane enzyme glycerol-3-phosphate acyltransferase esterifies an acyl-group to the sn-1 position of sn-glycerol 3-phosphate to form 1-acyl-sn-glycerol 3-phosphate (lysophosphatidic acid or LPA). Third, the enzyme 1-acyl-sn-glycerol-3-phosphate acyltransferase converts LPA into phosphatidic acid (PA or 1,2-diacyl-sn-glycerol 3-phosphate) by esterifying an acyl-group to the sn-2 position of the glycerol backbone. PA is then transferred to the inner mitochondrial membrane to continue cardiolipin synthesis. Fourth, magnesium-dependent phosphatidate cytidylyltransferase catalyzes the conversion of PA into CDP-diacylglycerol. Fifth, CDP-diacylglycerol--glycerol-3-phosphate 3-phosphatidyltransferase synthesizes phosphatidylglycerophosphate (PGP). Sixth, phosphatidylglycerophosphatase and protein-tyrosine phosphatase dephosphorylates PGP to form phosphatidylglycerol (PG). Last, cardiolipin synthase catalyzes the synthesis of cardiolipin by transferring a phosphatidyl group from a second CDP-diacylglycerol to PG. It requires a divalent metal cation cofactor.

## Reactions among these elements
1. Dihydroxyacetone phosphate + NADH => Glycerol 3-phosphate + NAD; catalysed by Glycerol-3-phosphate dehydrogenase [NAD(+)], cytoplasmic (Gpd1)
2. Lauroyl-CoA + Glycerol 3-phosphate => Coenzyme A + LysoPA(12:0/0:0); catalysed by Glycerol-3-phosphate acyltransferase (Gpam), glycerol-3-phosphate acyltransferase

## Proteins
Glycerol-3-phosphate dehydrogenase [NAD(+)], cytoplasmic (Gpd1, P13707); Glycerol-3-phosphate dehydrogenase [NAD(+)], cytoplasmic (Gpd1, Q5DTS5); 1-Acyl-sn-glycerol-3-phosphate acyltransferase epsilon (Agpat5, Q9D1E8); 1-acyl-sn-glycerol-3-phosphate acyltransferase epsilon (Agpat5, Q8CGN6); Phosphatidate cytidylyltransferase 2 (Cds2, Q99L43); Phosphatidate cytidylyltransferase 2 (Cds2, Q6NSU1); CDP-diacylglycerol--glycerol-3-phosphate 3-phosphatidyltransferase, mitochondrial (Pgs1, Q8BHF7); CDP-diacylglycerol--glycerol-3-phosphate 3-phosphatidyltransferase, mitochondrial (Pgs1, Q8R4R7); Phosphatidylglycerophosphatase and protein-tyrosine phosphatase 1 (Ptpmt1, Q66GT5); Phosphatidylglycerophosphatase and protein-tyrosine phosphatase 1 (Ptpmt1, Q9D622); Glycerol-3-phosphate acyltransferase; Cardiolipin synthase

## Genes in the diagram
Gpam, Crls1

## Metabolites
CDP-DG(i-16:0/i-17:0); Coenzyme A; Cytidine monophosphate; Cytidine triphosphate; Dihydroxyacetone phosphate; Glycerol 3-phosphate; Hydrogen Ion; Isododecanoyl-CoA; Lauroyl-CoA; LysoPA(12:0/0:0); NAD; NADH; PG(16:0/16:0); Phosphate; Pyrophosphate; Water

## References
PMID 3027100, PMID 3755721, PMID 3015943, PMID 1721057, PMID 16682971, PMID 16141072